One subsystem of AGORA2 Enterococcus faecium 9830565 4, a genome-scale metabolic model of Enterococcus faecium 9830565 4, version 2.01: 24 reactions and 22 genes.

- ATP + 2-deoxy-D-ribose → 2-deoxy-D-ribose 5-phosphate(2-) + ADP + H+ in the cytosol. Deoxyribokinase (EC 2.7.1.15), encoded by SGS_RS05885.
- 2-deoxy-D-ribose 5-phosphate(2-) ⇌ Acetaldehyde + Glyceraldehyde 3-phosphate in the cytosol. 2-Deoxy-D-ribose-5-phosphate acetaldehyde-lyase (EC 4.1.2.4), encoded by SGS_RS04220.
- Glyceraldehyde 3-phosphate + Sedoheptulose 7-phosphate ⇌ D-Erythrose 4-phosphate + D-Fructose 6-phosphate in the cytosol. Transaldolase (EC 2.2.1.2), encoded by 1157437.3.1907_41.peg.
- Sedoheptulose 1,7-bisphosphate ⇌ Dihydroxyacetone phosphate + D-Erythrose 4-phosphate in the cytosol. Sedoheptulose 1,7-bisphosphate D-glyceraldehyde-3-phosphate-lyase (EC 4.1.2.13), encoded by SGS_RS07985 or SGS_RS05495.
- D-Erythrose 4-phosphate + D-xylulose 5-phosphate(2-) ⇌ D-Fructose 6-phosphate + Glyceraldehyde 3-phosphate in the cytosol. Transketolase (EC 2.2.1.1), encoded by 1157437.3.2109_42.peg.
- alpha-D-Ribose 5-phosphate + D-xylulose 5-phosphate(2-) ⇌ Glyceraldehyde 3-phosphate + Sedoheptulose 7-phosphate in the cytosol. Transketolase (EC 2.2.1.1), encoded by 1157437.3.2109_42.peg.
- ATP + Sedoheptulose 7-phosphate → ADP + H+ + Sedoheptulose 1,7-bisphosphate in the cytosol. ATPSedoheptulose 7-phosphate 1-phosphotransferase (EC 2.7.1.11), encoded by SGS_RS09085.
- 2-Deoxy-D-ribose 1-phosphate ⇌ 2-deoxy-D-ribose 5-phosphate(2-) in the cytosol. 2-Deoxy-D-Ribose 1-Phosphate 1, 5-Phosphomutase Ec:5.4.2.7, encoded by SGS_RS04250.
- beta-D-glucose 6-phosphate + NADP+ ⇌ 6-phospho-D-glucono-1,5-lactone + H+ + NADPH in the cytosol. beta-D-Glucose-6-phosphateNADP+ 1-oxoreductase (EC 1.1.1.49), encoded by 1157437.3.1055_46.peg.
- 6-phospho-D-glucono-1,5-lactone + H2O → 6-Phospho-D-gluconate + H+ in the cytosol. 6-Phosphogluconolactonase (EC 3.1.1.31), encoded by 1157437.3.733_32.peg.
- 6-Phospho-D-gluconate + NADP+ → CO2 + NADPH + D-ribulose 5-phosphate(2-) in the cytosol. Phosphogluconate Dehydrogenase (EC 1.1.1.351, 1.1.1.44), encoded by 1157437.3.1191_18.peg or 1157437.3.1918_18.peg.
- D-ribulose 5-phosphate(2-) ⇌ D-xylulose 5-phosphate(2-) in the cytosol. Ribulose 5-Phosphate 3-Epimerase (EC 5.1.3.1), encoded by SGS_RS03350.
- phosphate + D-xylulose 5-phosphate(2-) → Acetyl phosphate + Glyceraldehyde 3-phosphate + H2O in the cytosol. D-Xylulose 5-phosphate D-glyceraldehyde-3-phosphate-lyase (EC 4.1.2.22), encoded by SGS_RS11750.
- alpha-D-Ribose 5-phosphate ⇌ D-ribulose 5-phosphate(2-) in the cytosol. Ribose-5-Phosphate Isomerase (EC 5.3.1.6), encoded by 1157437.3.217_39.peg.
- D-Glucose 6-phosphate + NADP+ → 6-phospho-D-glucono-1,5-lactone + H+ + NADPH in the cytosol. glucose 6-phosphate dehydrogenase, encoded by 1157437.3.1055_46.peg.
- ATP + D-gluconate → 6-Phospho-D-gluconate + ADP + H+ in the cytosol. gluconokinase (EC 2.7.1.12), encoded by SGS_RS03765.
- beta D-glucose + NAD+ ⇌ Gluconolactone + H+ + NADH in the cytosol. beta-D-Glucose:NAD+ 1-oxoreductase (EC 1.1.1.47), encoded by 1157437.3.1740_16.peg or 1157437.3.1938_16.peg.
- beta D-glucose + NADP+ ⇌ Gluconolactone + H+ + NADPH in the cytosol. beta-D-Glucose:NADP+ 1-oxoreductase (EC 1.1.1.47), encoded by 1157437.3.1740_16.peg or 1157437.3.1938_16.peg.
- alpha-D-Ribose 1-phosphate ⇌ alpha-D-Ribose 5-phosphate in the cytosol. Phosphopentomutase (EC 5.4.2.-, 5.4.2.2, 5.4.2.7), encoded by SGS_RS04250.
- ATP + alpha-D-Ribose 5-phosphate ⇌ AMP + H+ + 5-Phospho-alpha-D-ribose 1-diphosphate in the cytosol. Phosphoribosylpyrophosphate Synthetase (EC 2.7.6.1), encoded by SGS_RS09530 or SGS_RS03430.
- ATP + D-ribose → ADP + H+ + alpha-D-Ribose 5-phosphate in the cytosol. Ribokinase (EC 2.7.1.15), encoded by SGS_RS05885.
- ATP + D-ribulose → ADP + H+ + D-ribulose 5-phosphate(2-) in the cytosol. D-Ribulokinase (EC 2.7.1.47), encoded by SGS_RS06690.
- ATP + L-Ribulose → ADP + H+ + L-Ribulose 5-phosphate in the cytosol. L-ribulokinase (L-ribulose) (EC 2.7.1.16), encoded by SGS_RS06690.
- ATP + D-xylulose → ADP + H+ + D-xylulose 5-phosphate(2-) in the cytosol. Xylulokinase (EC 2.7.1.17), encoded by SGS_RS03680.

Subsystem: Pentose phosphate pathway